A KEGG organism pathway
Organism: Janthinobacterium sp. 1_2014MBL_MicDiv (Prokaryotes > Bacteria > Betaproteobacteria > Janthinobacterium)
Derived from the reference map by orthology, which does not show that the pathway is active here.

[Reaction sequence 1 (genes listed for only part of it)]
Step 1: 5-Phospho-alpha-D-ribose 1-diphosphate <=> 1-(5-Phospho-D-ribosyl)-ATP. 1-(5-Phospho-D-ribosyl)-ATP + Diphosphate <=> ATP + 5-Phospho-alpha-D-ribose 1-diphosphate (R01071, EC 2.4.2.17). Catalysed by ATP phosphoribosyltransferase: hisG (YQ44_27430); ATP phosphoribosyltransferase regulatory subunit: hisZ (YQ44_06605).
Step 2: 1-(5-Phospho-D-ribosyl)-ATP => Phosphoribosyl-AMP. 1-(5-Phospho-D-ribosyl)-ATP + H2O <=> Phosphoribosyl-AMP + Diphosphate (R04035, EC 3.6.1.31). Catalysed by phosphoribosyl-ATP pyrophosphohydrolase: YQ44_27475.
Step 3: Phosphoribosyl-AMP => 5-(5-Phospho-D-ribosylaminoformimino)-1-(5-phosphoribosyl)-imidazole-4-carboxamide. Phosphoribosyl-AMP + H2O <=> 5-(5-Phospho-D-ribosylaminoformimino)-1-(5-phosphoribosyl)-imidazole-4-carboxamide (R04037, EC 3.5.4.19). Catalysed by phosphoribosyl-AMP cyclohydrolase: YQ44_27470.
Step 4: 5-(5-Phospho-D-ribosylaminoformimino)-1-(5-phosphoribosyl)-imidazole-4-carboxamide <=> N-(5'-Phospho-D-1'-ribulosylformimino)-5-amino-1-(5''-phospho-D-ribosyl)-4-imidazolecarboxamide (R04640, EC 5.3.1.16). Catalysed by phosphoribosylformimino-5-aminoimidazole carboxamide ribotide isomerase: YQ44_27460.
Step 5: N-(5'-Phospho-D-1'-ribulosylformimino)-5-amino-1-(5''-phospho-D-ribosyl)-4-imidazolecarboxamide => D-erythro-1-(Imidazol-4-yl)glycerol 3-phosphate. N-(5'-Phospho-D-1'-ribulosylformimino)-5-amino-1-(5''-phospho-D-ribosyl)-4-imidazolecarboxamide + L-Glutamine <=> D-erythro-1-(Imidazol-4-yl)glycerol 3-phosphate + 1-(5'-Phosphoribosyl)-5-amino-4-imidazolecarboxamide + L-Glutamate (R04558, EC 4.3.2.10). Catalysed by imidazole glycerol-phosphate synthase subunit HisF: YQ44_03345, YQ44_27465; imidazole glycerol-phosphate synthase subunit HisH: YQ44_03350, hisH (YQ44_27455).
Step 6: D-erythro-1-(Imidazol-4-yl)glycerol 3-phosphate => 3-(Imidazol-4-yl)-2-oxopropyl phosphate. D-erythro-1-(Imidazol-4-yl)glycerol 3-phosphate <=> 3-(Imidazol-4-yl)-2-oxopropyl phosphate + H2O (R03457, EC 4.2.1.19). Catalysed by imidazoleglycerol-phosphate dehydratase: YQ44_27450.
Step 7: 3-(Imidazol-4-yl)-2-oxopropyl phosphate <=> L-Histidinol phosphate. L-Histidinol phosphate + 2-Oxoglutarate <=> 3-(Imidazol-4-yl)-2-oxopropyl phosphate + L-Glutamate (R03243, EC 2.6.1.9). Catalysed by histidinol-phosphate aminotransferase: YQ44_27445, YQ44_17890, YQ44_20275.
Step 8: L-Histidinol phosphate => L-Histidinol. Reaction R03013. No gene is listed for this step.
Step 9: L-Histidinol => L-Histidinal. L-Histidinol + NAD+ <=> L-Histidinal + NADH + H+ (R03012, EC 1.1.1.23). Catalysed by histidinol dehydrogenase: YQ44_27435.
Step 10: L-Histidinal => L-Histidine. L-Histidinal + H2O + NAD+ <=> L-Histidine + NADH + H+ (R01163, EC 1.1.1.23). Catalysed by histidinol dehydrogenase: YQ44_27435.

[Reaction sequence 2]
Step 1: L-Histidine => Urocanate. L-Histidine <=> Urocanate + Ammonia (R01168, EC 4.3.1.3). Catalysed by histidine ammonia-lyase: YQ44_01715, YQ44_05925.
Step 2: Urocanate => 4-Imidazolone-5-propanoate. 4-Imidazolone-5-propanoate <=> Urocanate + H2O (R02914, EC 4.2.1.49). Catalysed by urocanate hydratase: YQ44_01710.
Step 3: 4-Imidazolone-5-propanoate => N-Formimino-L-glutamate. 4-Imidazolone-5-propanoate + H2O <=> N-Formimino-L-glutamate (R02288, EC 3.5.2.7). Catalysed by imidazolonepropionase: YQ44_01735.
Step 4: N-Formimino-L-glutamate => N-Formyl-L-glutamate. N-Formimino-L-glutamate + H2O <=> N-Formyl-L-glutamate + Ammonia (R02286, EC 3.5.3.13). Catalysed by formimidoylglutamate deiminase: YQ44_01725.
Step 5: N-Formyl-L-glutamate => L-Glutamate. N-Formyl-L-glutamate + H2O <=> Formate + L-Glutamate (R00525, EC 3.5.1.68). Catalysed by N-formylglutamate deformylase: YQ44_01720.

[Further reactions]
- L-Histidine => Hercynine. L-Histidine + 3 S-Adenosyl-L-methionine + H+ <=> Hercynine + 3 S-Adenosyl-L-homocysteine (R01169, EC 2.1.1.44). Catalysed by L-histidine Nalpha-methyltransferase: YQ44_15950.
- Imidazole-4-acetaldehyde => Imidazole-4-acetate. Imidazole-4-acetaldehyde + NAD+ + H2O <=> Imidazole-4-acetate + NADH + H+ (R04065, EC 1.2.1.3). Catalysed by aldehyde dehydrogenase (NAD+): YQ44_22090.

The pathway described above: Histidine metabolism - Janthinobacterium sp. 1_2014MBL_MicDiv
KEGG pathway jaz00340
Class: Metabolism > Amino acid metabolism

[Modules complete in this genome]
- Histidine biosynthesis, PRPP => histidine (M00026)
- Histidine degradation, histidine => N-formiminoglutamate => glutamate (M00045)
